Cardiolipin Biosynthesis CL(18:1(11Z)/18:1(11Z)/18:2(9Z,12Z)/18:2(9Z,12Z)) (SMP0085042, PW086060)

Organism: Caenorhabditis elegans
Category: Metabolite Pathway / Metabolic

Description
Cardiolipin (CL) is an important component of the inner mitochondrial membrane where it constitutes about 20% of the total lipid composition. It is essential for the optimal function of numerous enzymes that are involved in mitochondrial energy metabolism (Wikipedia). Cardiolipin biosynthesis occurs mainly in the mitochondria, but there also exists an alternative synthesis route for CDP-diacylglycerol that takes place in the endoplasmic reticulum. This second route may supplement this pathway. All membrane-localized enzymes are coloured dark green in the image. First, dihydroxyacetone phosphate (or glycerone phosphate) from glycolysis is used by the cytosolic enzyme glycerol-3-phosphate dehydrogenase [NAD(+)] to synthesize sn-glycerol 3-phosphate. Second, the mitochondrial outer membrane enzyme glycerol-3-phosphate acyltransferase esterifies an acyl-group to the sn-1 position of sn-glycerol 3-phosphate to form 1-acyl-sn-glycerol 3-phosphate (lysophosphatidic acid or LPA). Third, the enzyme 1-acyl-sn-glycerol-3-phosphate acyltransferase converts LPA into phosphatidic acid (PA or 1,2-diacyl-sn-glycerol 3-phosphate) by esterifying an acyl-group to the sn-2 position of the glycerol backbone. PA is then transferred to the inner mitochondrial membrane to continue cardiolipin synthesis. Fourth, magnesium-dependent phosphatidate cytidylyltransferase catalyzes the conversion of PA into CDP-diacylglycerol. Fifth, CDP-diacylglycerol--glycerol-3-phosphate 3-phosphatidyltransferase synthesizes phosphatidylglycerophosphate (PGP). Sixth, phosphatidylglycerophosphatase and protein-tyrosine phosphatase dephosphorylates PGP to form phosphatidylglycerol (PG). Last, cardiolipin synthase catalyzes the synthesis of cardiolipin by transferring a phosphatidyl group from a second CDP-diacylglycerol to PG.

Proteins
Probable glycerol-3-phosphate dehydrogenase 2 (gpdh-2, P34517); Probable cardiolipin synthase (CMP-forming) (crls-1, O01916); Uncharacterized protein (F13D11.3, Q19388); CDP-diacylglycerol--glycerol-3-phosphate 3-phosphatidyltransferase (pgs-1, Q9BL79); Phosphatidate cytidylyltransferase (cdgs-1, P53439); Putative 1-acyl-sn-glycerol-3-phosphate acyltransferase acl-1 (acl-1, Q93841); Probable glycerol-3-phosphate acyltransferase, mitochondrial (acl-6, Q22949)

Metabolites
CDP-DG(18:1(11Z)/18:1(11Z)); CDP-DG(18:2(9Z,12Z)/18:2(9Z,12Z)); CL(18:1(11Z)/18:1(11Z)/18:2(9Z,12Z)/18:2(9Z,12Z)); Coenzyme A; Cytidine monophosphate; Cytidine triphosphate; Dihydroxyacetone phosphate; Glycerol 3-phosphate; Hydrogen Ion; LPA(18:1(11Z)/0:0); NAD; NADH; PA(18:1(11Z)/18:1(11Z)); PG(18:1(11Z)/18:1(11Z)); PGP(18:1(11Z)/18:1(11Z)); Phosphate; Pyrophosphate; Water; cis-Vaccenoyl-CoA

Steps
1. NADH + Dihydroxyacetone phosphate + Hydrogen Ion => NAD + Glycerol 3-phosphate; enzyme: Glycerol-3-phosphate dehydrogenase [NAD(+)], cytoplasmic (gpdh-2)
2. Glycerol 3-phosphate + cis-Vaccenoyl-CoA => Coenzyme A + LPA(18:1(11Z)/0:0); enzyme: Probable glycerol-3-phosphate acyltransferase, mitochondrial (acl-6)
3. LPA(18:1(11Z)/0:0) + cis-Vaccenoyl-CoA => Coenzyme A + PA(18:1(11Z)/18:1(11Z)); enzyme: Putative 1-acyl-sn-glycerol-3-phosphate acyltransferase acl-1 (acl-1)
4. Transport: PA(18:1(11Z)/18:1(11Z)) [Mitochondrial Outer Membrane] => PA(18:1(11Z)/18:1(11Z)) [Mitochondrial Inner Membrane]
5. Cytidine triphosphate + PA(18:1(11Z)/18:1(11Z)) => Pyrophosphate + CDP-DG(18:1(11Z)/18:1(11Z)); enzyme: Phosphatidate cytidylyltransferase (cdgs-1); EC 2.7.7.41
6. CDP-DG(18:1(11Z)/18:1(11Z)) + Glycerol 3-phosphate => Cytidine monophosphate + PGP(18:1(11Z)/18:1(11Z)); enzyme: CDP-diacylglycerol--glycerol-3-phosphate 3-phosphatidyltransferase (pgs-1); EC 2.7.8.5
7. Water + PGP(18:1(11Z)/18:1(11Z)) => Phosphate + PG(18:1(11Z)/18:1(11Z)); enzyme: Uncharacterized protein (F13D11.3)
8. CDP-DG(18:2(9Z,12Z)/18:2(9Z,12Z)) + PG(18:1(11Z)/18:1(11Z)) => Cytidine monophosphate + CL(18:1(11Z)/18:1(11Z)/18:2(9Z,12Z)/18:2(9Z,12Z)); enzyme: Probable cardiolipin synthase (CMP-forming) (crls-1)

Linked pathways
Glycolysis via Dihydroxyacetone phosphate

References
PMID 22409430, PMID 28978773, PMID 26121959, PMID 7906398, PMID 9851916, PMID 24449268